One subsystem of Path2Models BMID000000142511, a genome-scale metabolic model of Escherichia coli (strain ATCC 9637 / CCM 2024 / DSM 1116 / NCIMB 8666 / NRRL B-766 / W): 13 reactions and 18 genes.
The model assigns no subsystems; reactions are grouped by the KEGG pathway of their KEGG reaction, so a group may be only a fragment of its pathway. Arrows are two-way because the pipeline did not curate directions.

reaction | equation | compartment | EC | gene rule | PMID
ATP:FMN adenylyltransferase | H(+) + ATP + flavin mononucleotide ⇌ diphosphate(3-) + FAD | intracellular | 2.7.7.2 | WFL_00125 or MetaCyc_GJE5_24_MONOMER | -
GTP 7,8-8,9-dihydrolase (diphosphate-forming) | 3 H2O + GTP ⇌ 2 H(+) + diphosphate(3-) + formate + 2,5-diamino-4-hydroxy-6-(5-phosphonatoribosylamino)pyrimidine(3-) | intracellular | 3.5.4.25 | WFL_06680 or MetaCyc_GJE5_1368_MONOMER | -
2,5-Diamino-6-hydroxy-4-(5-phosphoribosylamino)-pyrimidine 2-aminohydrolase | H(+) + H2O + 2,5-diamino-4-hydroxy-6-(5-phosphonatoribosylamino)pyrimidine(3-) ⇌ NH4(+) + 5-amino-6-(5-phospho-D-ribosylamino)uracil | intracellular | 3.5.4.26 | WFL_02390 or MetaCyc_GJE5_482_MONOMER | -
5-amino-6-(5-phosphoribitylamino)uracil:NADP+ 1'-oxidoreductase | H(+) + 5-amino-6-(5-phospho-D-ribosylamino)uracil + NADPH ⇌ 5-amino-6-(5-phospho-D-ribitylamino)uracil + NADP(+) | intracellular | 1.1.1.193 | WFL_02390 or MetaCyc_GJE5_482_MONOMER | -
R07280 | 5-amino-6-(D-ribitylamino)uracil + phosphate ⇌ 5-amino-6-(5-phospho-D-ribitylamino)uracil + H2O | intracellular | 3.1.3.- | - | -
FMNH2:NADP+ oxidoreductase | 2 H(+) + flavin mononucleotide + NADPH ⇌ FMNH2 + NADP(+) | intracellular | 1.5.1.-, 1.5.1.29, 1.5.1.38, 1.5.1.39 | WFL_05100 or WFL_20220 or MetaCyc_GJE5_4134_MONOMER or MetaCyc_GJE5_1044_MONOMER | -
FMNH2:NAD+ oxidoreductase | 2 H(+) + NADH(2-) + flavin mononucleotide ⇌ FMNH2 + NAD(+) | intracellular | 1.5.1.-, 1.5.1.29, 1.5.1.39, 1.5.1.41, 1.5.1.42 | WFL_20220 or WFL_05100 | -
D-ribulose 5-phosphate formate-lyase (L-3,4-dihydroxybutan-2-one 4-phosphate-forming) | H(+) + 1-deoxy-L-glycero-tetrulose 4-phosphate + formate ⇌ D-ribulose 5-phosphate(2-) | intracellular | 4.1.99.12 | WFL_16170 or MetaCyc_GJE5_3301_MONOMER | -
riboflavin-5-phosphate phosphohydrolase (acid optimum) | H2O + flavin mononucleotide ⇌ riboflavin + phosphate | intracellular | 3.1.3.-, 3.1.3.2 | WFL_05315 or WFL_21495 | -
ATP:riboflavin 5'-phosphotransferase | H(+) + flavin mononucleotide + ADP ⇌ riboflavin + ATP | intracellular | 2.7.1.26 | WFL_00125 or MetaCyc_GJE5_24_MONOMER | -
6,7-Dimethyl-8-(1-D-ribityl)lumazine:6,7-dimethyl-8-(1-D-ribityl)lumazine 2,3-butanediyltransferase | H(+) + riboflavin + 5-amino-6-(D-ribitylamino)uracil ⇌ H(+) + 2 6,7-dimethyl-8-(1-D-ribityl)lumazine | intracellular | 2.5.1.9 | WFL_08970 or MetaCyc_GJE5_483_MONOMER or MetaCyc_GJE5_1826_MONOMER | -
5-amino-6-(D-ribitylamino)uracil butanedionetransferase | H(+) + 6,7-dimethyl-8-(1-D-ribityl)lumazine + 2 H2O + phosphate ⇌ H(+) + 1-deoxy-L-glycero-tetrulose 4-phosphate + 5-amino-6-(D-ribitylamino)uracil | intracellular | 2.5.1.78, 2.5.1.9 | WFL_02395 or MetaCyc_GJE5_483_MONOMER | -
CTP:riboflavin 5'-phosphotransferase | H(+) + CDP + flavin mononucleotide ⇌ riboflavin + CTP(3-) | intracellular | 2.7.1.161 | WFL_00125 | -

Subsystem: Riboflavin metabolism